Cardiolipin Biosynthesis CL(20:5(5Z,8Z,11Z,14Z,17Z)/20:2(11Z,14Z)/14:0/20:5(5Z,8Z,11Z,14Z,17Z)) (SMP0330152)

Organism: Mus musculus
Category: Metabolite Pathway / Metabolic

Description:
Cardiolipin (CL) is an important component of the inner mitochondrial membrane where it constitutes about 20% of the total lipid composition. It is essential for the optimal function of numerous enzymes that are involved in mitochondrial energy metabolism (Wikipedia). Cardiolipin biosynthesis occurs mainly in the mitochondria, but there also exists an alternative synthesis route for CDP-diacylglycerol that takes place in the endoplasmic reticulum. This second route may supplement this pathway. All membrane-localized enzymes are coloured dark green in the image. First, dihydroxyacetone phosphate (or glycerone phosphate) from glycolysis is used by the cytosolic enzyme glycerol-3-phosphate dehydrogenase [NAD(+)] to synthesize sn-glycerol 3-phosphate. Second, the mitochondrial outer membrane enzyme glycerol-3-phosphate acyltransferase esterifies an acyl-group to the sn-1 position of sn-glycerol 3-phosphate to form 1-acyl-sn-glycerol 3-phosphate (lysophosphatidic acid or LPA). Third, the enzyme 1-acyl-sn-glycerol-3-phosphate acyltransferase converts LPA into phosphatidic acid (PA or 1,2-diacyl-sn-glycerol 3-phosphate) by esterifying an acyl-group to the sn-2 position of the glycerol backbone. PA is then transferred to the inner mitochondrial membrane to continue cardiolipin synthesis. Fourth, magnesium-dependent phosphatidate cytidylyltransferase catalyzes the conversion of PA into CDP-diacylglycerol. Fifth, CDP-diacylglycerol--glycerol-3-phosphate 3-phosphatidyltransferase synthesizes phosphatidylglycerophosphate (PGP). Sixth, phosphatidylglycerophosphatase and protein-tyrosine phosphatase dephosphorylates PGP to form phosphatidylglycerol (PG). Last, cardiolipin synthase catalyzes the synthesis of cardiolipin by transferring a phosphatidyl group from a second CDP-diacylglycerol to PG. It requires a divalent metal cation cofactor.

References:
PMID 3027100, PMID 3755721, PMID 3015943, PMID 1721057, PMID 16682971, PMID 16141072